One subsystem of Path2Models BMID000000140882, a genome-scale metabolic model of Streptococcus pyogenes serotype M1 (strain ATCC BAA-947 / MGAS5005): 5 reactions and 9 genes.
The model assigns no subsystems; reactions are grouped by the KEGG pathway of their KEGG reaction, so a group may be only a fragment of its pathway. Arrows are two-way because the pipeline did not curate directions.

- H(+) + ADP + phosphate + UDP-N-acetylmuramoyl-L-alanyl-D-glutamate(4-) <-> UDP-N-acetylmuramoyl-L-alaninate(3-) + ATP + D-glutamate in the intracellular. UDP-N-acetylmuramoyl-L-alanine:D-glutamate ligase(ADP-forming) (EC 6.3.2.9), encoded by M5005_Spy_1253 or MetaCyc_GHFC_1312_MONOMER.
- L-glutamate <-> D-glutamate in the intracellular. glutamate racemase (EC 5.1.1.3), encoded by M5005_Spy_0303 or MetaCyc_GHFC_359_MONOMER.
- H(+) + UDP-N-acetylmuramoyl-L-alaninate(3-) + ADP + phosphate <-> ATP + L-alanine zwitterion + UDP-N-acetyl-alpha-D-muramate in the intracellular. UDP-N-acetylmuramate:L-alanine ligase (ADP-forming) (EC 6.3.2.8), encoded by M5005_Spy_0290 or MetaCyc_GHFC_346_MONOMER.
- H2O + L-glutamine zwitterion <-> NH4(+) + L-glutamate in the intracellular. L-Glutamine amidohydrolase (EC 1.4.1.13, 1.4.7.1, 3.5.1.2, 3.5.1.38, 4.3.3.6, 6.3.5.4, 6.3.5.5), encoded by M5005_Spy_1596 or MetaCyc_GHFC_698_MONOMER or MetaCyc_GHFC_699_MONOMER.
- H2O + NAD(+) + L-glutamate <-> H(+) + NADH(2-) + NH4(+) + 2-oxoglutarate in the intracellular. L-glutamate:NAD+ oxidoreductase (deaminating) (EC 1.4.1.2, 1.4.1.3, 1.4.1.4), no gene assigned.

Genes: M5005_Spy_0290, MetaCyc_GHFC_346_MONOMER, M5005_Spy_1253, MetaCyc_GHFC_1312_MONOMER, M5005_Spy_0303, MetaCyc_GHFC_359_MONOMER, M5005_Spy_1596, MetaCyc_GHFC_698_MONOMER, MetaCyc_GHFC_699_MONOMER

Subsystem: D-Glutamine and D-glutamate metabolism